Carbon metabolism - Plesiomonas shigelloides
KEGG pathway pshi01200
Organism: Plesiomonas shigelloides (Prokaryotes > Bacteria > Enterobacteria > Plesiomonas)
The steps and any description are KEGG's general ones. This genome's genes are matched to them by orthology.
Only part of this genome's gene assignments is listed here.
Class: Pathway map

[Pentose phosphate pathway (Pentose phosphate cycle) (module M00004, complete in this genome)]
1) beta-D-Glucose 6-phosphate => D-Glucono-1,5-lactone 6-phosphate. beta-D-Glucose 6-phosphate + NADP+ <=> D-Glucono-1,5-lactone 6-phosphate + NADPH + H+ (R02736, EC 1.1.1.363, 1.1.1.49). Catalysed by glucose-6-phosphate 1-dehydrogenase: zwf (SAMEA2665130_2174). Alternatively: beta-D-Glucose 6-phosphate + NAD+ <=> D-Glucono-1,5-lactone 6-phosphate + NADH + H+ (R10907, EC 1.1.1.363). Catalysed by glucose-6-phosphate 1-dehydrogenase: zwf.
2) D-Glucono-1,5-lactone 6-phosphate => 6-Phospho-D-gluconate. D-Glucono-1,5-lactone 6-phosphate + H2O <=> 6-Phospho-D-gluconate (R02035, EC 3.1.1.31). Catalysed by 6-phosphogluconolactonase: pgl (SAMEA2665130_2173).
3) 6-Phospho-D-gluconate => D-Ribulose 5-phosphate. 6-Phospho-D-gluconate + NADP+ <=> D-Ribulose 5-phosphate + CO2 + NADPH + H+ (R01528, EC 1.1.1.44). Catalysed by 6-phosphogluconate dehydrogenase: gnd (SAMEA2665130_1987). Alternatively: 6-Phospho-D-gluconate + NAD+ <=> D-Ribulose 5-phosphate + CO2 + NADH + H+ (R10221, EC 1.1.1.343). Catalysed by 6-phosphogluconate dehydrogenase: gnd.
4) D-Ribulose 5-phosphate <=> D-Xylulose 5-phosphate (R01529, EC 5.1.3.1). Catalysed by ribulose-phosphate 3-epimerase: rpe (SAMEA2665130_0225).
5) From the product of step 3: D-Ribulose 5-phosphate <=> D-Ribose 5-phosphate. D-Ribose 5-phosphate <=> D-Ribulose 5-phosphate (R01056, EC 5.3.1.6). Catalysed by ribose 5-phosphate isomerase A: rpiA (SAMEA2665130_2389).
6) D-Ribose 5-phosphate + D-Xylulose 5-phosphate <=> Sedoheptulose 7-phosphate + D-Glyceraldehyde 3-phosphate. Sedoheptulose 7-phosphate + D-Glyceraldehyde 3-phosphate <=> D-Ribose 5-phosphate + D-Xylulose 5-phosphate (R01641, EC 2.2.1.1). Catalysed by transketolase: tktA (SAMEA2665130_2395).
7) Sedoheptulose 7-phosphate + D-Glyceraldehyde 3-phosphate <=> D-Erythrose 4-phosphate + D-Fructose 6-phosphate (R08575, EC 2.2.1.2). Catalysed by transaldolase: tal (SAMEA2665130_2620).
8) D-Erythrose 4-phosphate + D-Xylulose 5-phosphate <=> D-Fructose 6-phosphate + D-Glyceraldehyde 3-phosphate. D-Fructose 6-phosphate + D-Glyceraldehyde 3-phosphate <=> D-Erythrose 4-phosphate + D-Xylulose 5-phosphate (R01067, EC 2.2.1.1). Catalysed by transketolase: tktA.
9) D-Fructose 6-phosphate <=> alpha-D-Glucose 6-phosphate. alpha-D-Glucose 6-phosphate <=> D-Fructose 6-phosphate (R13199, EC 5.3.1.9). Catalysed by glucose-6-phosphate isomerase: pgi (SAMEA2665130_2720).
10) alpha-D-Glucose 6-phosphate <=> beta-D-Glucose 6-phosphate (R02739, EC 5.3.1.9). Catalysed by glucose-6-phosphate isomerase: pgi.

[Citrate cycle (TCA cycle, Krebs cycle) (module M00009, complete in this genome)]
1) Acetyl-CoA + Oxaloacetate <=> Citrate. Citrate + CoA <=> Acetyl-CoA + H2O + Oxaloacetate (R00351, EC 2.3.3.1, 2.3.3.5). Catalysed by citrate synthase: gltA (SAMEA2665130_2198); 2-methylcitrate synthase: prpC (SAMEA2665130_1485).
2) Citrate => Isocitrate. Citrate <=> cis-Aconitate + H2O (R01325, EC 4.2.1.3). Catalysed by aconitate hydratase 2 / 2-methylisocitrate dehydratase: acnB (SAMEA2665130_0424). Then: Isocitrate <=> cis-Aconitate + H2O (R01900, EC 4.2.1.3). Catalysed by aconitate hydratase 2 / 2-methylisocitrate dehydratase: acnB. Alternatively: Citrate <=> Isocitrate (R01324, EC 4.2.1.3). Catalysed by aconitate hydratase 2 / 2-methylisocitrate dehydratase: acnB.
3) Isocitrate => 2-Oxoglutarate. Isocitrate + NADP+ <=> Oxalosuccinate + NADPH + H+ (R01899, EC 1.1.1.42). Catalysed by isocitrate dehydrogenase: icd (SAMEA2665130_1662). Then: Oxalosuccinate <=> 2-Oxoglutarate + CO2 (R00268, EC 1.1.1.42). Catalysed by isocitrate dehydrogenase: icd. Alternatively: Isocitrate + NADP+ <=> 2-Oxoglutarate + CO2 + NADPH + H+ (R00267, EC 1.1.1.42). Catalysed by isocitrate dehydrogenase: icd.
4) 2-Oxoglutarate + Enzyme N6-(lipoyl)lysine => [Dihydrolipoyllysine-residue succinyltransferase] S-succinyldihydrolipoyllysine. 2-Oxoglutarate + Thiamin diphosphate <=> 3-Carboxy-1-hydroxypropyl-ThPP + CO2 (R00621, EC 1.2.4.2). Catalysed by 2-oxoglutarate dehydrogenase E1 component: sucA (SAMEA2665130_2193). Then: 3-Carboxy-1-hydroxypropyl-ThPP + Enzyme N6-(lipoyl)lysine <=> [Dihydrolipoyllysine-residue succinyltransferase] S-succinyldihydrolipoyllysine + Thiamin diphosphate (R03316, EC 1.2.4.2). Catalysed by 2-oxoglutarate dehydrogenase E1 component: sucA. Alternatively: 2-Oxoglutarate + Enzyme N6-(lipoyl)lysine <=> [Dihydrolipoyllysine-residue succinyltransferase] S-succinyldihydrolipoyllysine + CO2 (R01700, EC 1.2.4.2). Catalysed by 2-oxoglutarate dehydrogenase E1 component: sucA.
5) [Dihydrolipoyllysine-residue succinyltransferase] S-succinyldihydrolipoyllysine => Succinyl-CoA + Enzyme N6-(dihydrolipoyl)lysine. Succinyl-CoA + Enzyme N6-(dihydrolipoyl)lysine <=> CoA + [Dihydrolipoyllysine-residue succinyltransferase] S-succinyldihydrolipoyllysine (R02570, EC 2.3.1.61). Catalysed by 2-oxoglutarate dehydrogenase E2 component (dihydrolipoamide succinyltransferase): sucB (SAMEA2665130_2192).
6) Enzyme N6-(dihydrolipoyl)lysine => Enzyme N6-(lipoyl)lysine. Enzyme N6-(dihydrolipoyl)lysine + NAD+ <=> Enzyme N6-(lipoyl)lysine + NADH + H+ (R07618, EC 1.8.1.4). Catalysed by dihydrolipoyl dehydrogenase: lpdA (SAMEA2665130_0415), lpd (SAMEA2665130_2833).
7) Succinyl-CoA <=> Succinate. ATP + Succinate + CoA <=> ADP + Orthophosphate + Succinyl-CoA (R00405, EC 6.2.1.5). Catalysed by succinyl-CoA synthetase alpha subunit: sucD (SAMEA2665130_2190); succinyl-CoA synthetase beta subunit: sucC (SAMEA2665130_2191).
8) Succinate <=> Fumarate. Quinone + Succinate <=> Hydroquinone + Fumarate (R02164, EC 1.3.5.1). Catalysed by succinate dehydrogenase flavoprotein subunit: sdhA (SAMEA2665130_2195); succinate dehydrogenase iron-sulfur subunit: sdhB (SAMEA2665130_2194); succinate dehydrogenase cytochrome b subunit: sdhC (SAMEA2665130_2197); succinate dehydrogenase membrane anchor subunit: sdhD (SAMEA2665130_2196); succinate dehydrogenase flavoprotein subunit: frdA (SAMEA2665130_2754); succinate dehydrogenase iron-sulfur subunit: frdB (SAMEA2665130_2755); succinate dehydrogenase subunit C: frdC (SAMEA2665130_2756); succinate dehydrogenase subunit D: frdD (SAMEA2665130_2757).
9) Fumarate <=> (S)-Malate. (S)-Malate <=> Fumarate + H2O (R01082, EC 4.2.1.2). Catalysed by fumarate hydratase, class I: fumB (SAMEA2665130_1884).
10) (S)-Malate <=> Oxaloacetate. (S)-Malate + NAD+ <=> Oxaloacetate + NADH + H+ (R00342, EC 1.1.1.37). Catalysed by malate dehydrogenase: mdh (SAMEA2665130_2688).

[Glycolysis, core module involving three-carbon compounds (module M00002, complete in this genome)]
1) Glycerone phosphate <=> D-Glyceraldehyde 3-phosphate. D-Glyceraldehyde 3-phosphate <=> Glycerone phosphate (R01015, EC 5.3.1.1). Catalysed by triosephosphate isomerase (TIM): tpiA (SAMEA2665130_2865).
2) D-Glyceraldehyde 3-phosphate <=> 3-Phospho-D-glyceroyl phosphate. D-Glyceraldehyde 3-phosphate + Orthophosphate + NAD+ <=> 3-Phospho-D-glyceroyl phosphate + NADH + H+ (R01061, EC 1.2.1.12). Catalysed by glyceraldehyde 3-phosphate dehydrogenase (phosphorylating): gapA (SAMEA2665130_2114).
3) 3-Phospho-D-glyceroyl phosphate <=> 3-Phospho-D-glycerate. ATP + 3-Phospho-D-glycerate <=> ADP + 3-Phospho-D-glyceroyl phosphate (R01512, EC 2.7.2.3). Catalysed by phosphoglycerate kinase: pgk (SAMEA2665130_2393).
4) 3-Phospho-D-glycerate <=> 2-Phospho-D-glycerate. 2-Phospho-D-glycerate <=> 3-Phospho-D-glycerate (R01518, EC 5.4.2.11, 5.4.2.12). Catalysed by 2,3-bisphosphoglycerate-independent phosphoglycerate mutase: gpmI (SAMEA2665130_2877); 2,3-bisphosphoglycerate-dependent phosphoglycerate mutase: SAMEA2665130_0530.
5) 2-Phospho-D-glycerate <=> Phosphoenolpyruvate. 2-Phospho-D-glycerate <=> Phosphoenolpyruvate + H2O (R00658, EC 4.2.1.11). Catalysed by enolase 1/2/3: eno (SAMEA2665130_2349).
6) Phosphoenolpyruvate => Pyruvate. ATP + Pyruvate <=> ADP + Phosphoenolpyruvate (R00200, EC 2.7.1.40). Catalysed by pyruvate kinase: pykF (SAMEA2665130_1880), pykA (SAMEA2665130_2176).

[Methylcitrate cycle (module M00982, complete in this genome)]
1) Oxaloacetate + Propanoyl-CoA <=> 2-Methylcitrate. 2-Methylcitrate + CoA <=> Propanoyl-CoA + Oxaloacetate + H2O (R00931, EC 2.3.3.5). Catalysed by 2-methylcitrate synthase: prpC.
2) 2-Methylcitrate => 2-Methyl-trans-aconitate. Reaction R11263.
3) 2-Methyl-trans-aconitate => (Z)-But-2-ene-1,2,3-tricarboxylate. Reaction R11264.
  Alternative to steps 2-3: 2-Methylcitrate => (Z)-But-2-ene-1,2,3-tricarboxylate. 2-Methylcitrate <=> (Z)-But-2-ene-1,2,3-tricarboxylate + H2O (R04424, EC 4.2.1.79). Catalysed by 2-methylcitrate dehydratase: prpD (SAMEA2665130_1486).
4) (Z)-But-2-ene-1,2,3-tricarboxylate <=> (2S,3R)-3-Hydroxybutane-1,2,3-tricarboxylate. (2S,3R)-3-Hydroxybutane-1,2,3-tricarboxylate <=> (Z)-But-2-ene-1,2,3-tricarboxylate + H2O (R04425, EC 4.2.1.99). Catalysed by aconitate hydratase 2 / 2-methylisocitrate dehydratase: acnB.
5) (2S,3R)-3-Hydroxybutane-1,2,3-tricarboxylate <=> Succinate. (2S,3R)-3-Hydroxybutane-1,2,3-tricarboxylate <=> Pyruvate + Succinate (R00409, EC 4.1.3.30). Catalysed by isocitrate/methylisocitrate lyase: aceA (SAMEA2665130_0552); methylisocitrate lyase: prpB (SAMEA2665130_1484).
6) Succinate <=> Fumarate. Reaction R02164 (sdhA, sdhB, sdhC, sdhD, frdA, frdB, frdC, frdD), as in step 8 of module M00009.
7) Fumarate <=> (S)-Malate. Reaction R01082 (fumB), as in step 9 of module M00009.
8) (S)-Malate <=> Oxaloacetate. Reaction R00342 (mdh), as in step 10 of module M00009.

[Glyoxylate cycle (module M00012, complete in this genome)]
1) Acetyl-CoA + Oxaloacetate <=> Citrate. Reaction R00351 (gltA, prpC), as in step 1 of module M00009.
2) Citrate => cis-Aconitate. Reaction R01325 (acnB), as in step 2 of module M00009.
3) cis-Aconitate => Isocitrate. Reaction R01900 (acnB), as in step 2 of module M00009.
4) Isocitrate => Glyoxylate. Isocitrate <=> Succinate + Glyoxylate (R00479, EC 4.1.3.1). Catalysed by isocitrate/methylisocitrate lyase: aceA.
5) Acetyl-CoA + Glyoxylate <=> (S)-Malate. (S)-Malate + CoA <=> Acetyl-CoA + H2O + Glyoxylate (R00472, EC 2.3.3.9). Catalysed by malate synthase: aceB (SAMEA2665130_0551).
6) (S)-Malate <=> Oxaloacetate. Reaction R00342 (mdh), as in step 10 of module M00009.

[Entner-Doudoroff pathway, glucose-6P => glyceraldehyde-3P + pyruvate (module M00008, complete in this genome)]
1) beta-D-Glucose 6-phosphate => D-Glucono-1,5-lactone 6-phosphate. Reaction R02736 (zwf), as in step 1 of module M00004.
2) D-Glucono-1,5-lactone 6-phosphate => 6-Phospho-D-gluconate. Reaction R02035 (pgl), as in step 2 of module M00004.
3) 6-Phospho-D-gluconate => 2-Dehydro-3-deoxy-6-phospho-D-gluconate. 6-Phospho-D-gluconate <=> 2-Dehydro-3-deoxy-6-phospho-D-gluconate + H2O (R02036, EC 4.2.1.12). Catalysed by phosphogluconate dehydratase: ilvD_2 (SAMEA2665130_1207).
4) 2-Dehydro-3-deoxy-6-phospho-D-gluconate <=> D-Glyceraldehyde 3-phosphate + Pyruvate (R05605, EC 4.1.2.14). Catalysed by 2-dehydro-3-deoxyphosphogluconate aldolase / (4S)-4-hydroxy-2-oxoglutarate aldolase: eda (SAMEA2665130_1206).

[Glycine cleavage system (module M00621, complete in this genome)]
1) Glycine + Lipoylprotein <=> [Protein]-S8-aminomethyldihydrolipoyllysine + CO2 (R03425, EC 1.4.4.2). Catalysed by glycine cleavage system P protein (glycine dehydrogenase): gcvP (SAMEA2665130_2375).
2) [Protein]-S8-aminomethyldihydrolipoyllysine + Tetrahydrofolate <=> Dihydrolipoylprotein + 5,10-Methylenetetrahydrofolate + Ammonia (R04125, EC 2.1.2.10). Catalysed by glycine cleavage system T protein (aminomethyltransferase): gcvT (SAMEA2665130_2377).
3) Dihydrolipoylprotein => Lipoylprotein. Dihydrolipoylprotein + NAD+ <=> Lipoylprotein + NADH + H+ (R03815, EC 1.8.1.4). Catalysed by dihydrolipoyl dehydrogenase: lpdA, lpd.
4) From the substrate of step 2: Glycine + Tetrahydrofolate => Ammonia + 5,10-Methylenetetrahydrofolate. Glycine + Tetrahydrofolate + NAD+ <=> 5,10-Methylenetetrahydrofolate + Ammonia + CO2 + NADH + H+ (R01221, EC 1.4.1.27). Catalysed by glycine cleavage system P protein (glycine dehydrogenase): gcvP; dihydrolipoyl dehydrogenase: lpdA, lpd; glycine cleavage system T protein (aminomethyltransferase): gcvT; glycine cleavage system H protein: gcvH (SAMEA2665130_2376).

[Serine biosynthesis, glycerate-3P => serine (module M00020, complete in this genome)]
1) 3-Phospho-D-glycerate => 3-Phosphonooxypyruvate. 3-Phospho-D-glycerate + NAD+ <=> 3-Phosphonooxypyruvate + NADH + H+ (R01513, EC 1.1.1.95). Catalysed by D-3-phosphoglycerate dehydrogenase / 2-oxoglutarate reductase: serA (SAMEA2665130_2388).
2) 3-Phosphonooxypyruvate => O-Phospho-L-serine. O-Phospho-L-serine + 2-Oxoglutarate <=> 3-Phosphonooxypyruvate + L-Glutamate (R04173, EC 2.6.1.52). Catalysed by phosphoserine aminotransferase: serC (SAMEA2665130_1988).
3) O-Phospho-L-serine => L-Serine. O-Phospho-L-serine + H2O <=> L-Serine + Orthophosphate (R00582, EC 3.1.3.3). Catalysed by phosphoserine phosphatase: serB_1 (SAMEA2665130_0521).

[Cysteine biosynthesis, serine => cysteine (module M00021, complete in this genome)]
1) L-Serine => O-Acetyl-L-serine. L-Serine + Acetyl-CoA <=> O-Acetyl-L-serine + CoA (R00586, EC 2.3.1.30). Catalysed by serine O-acetyltransferase: cysE (SAMEA2665130_2872).
2) O-Acetyl-L-serine + Hydrogen sulfide => L-Cysteine. O-Acetyl-L-serine + Hydrogen sulfide <=> L-Cysteine + Acetate (R00897, EC 2.5.1.47). Catalysed by cysteine synthase: cysK (SAMEA2665130_0710), cysM (SAMEA2665130_2026).

[Phosphate acetyltransferase-acetate kinase pathway, acetyl-CoA => acetate (module M00579, complete in this genome)]
1) Acetyl-CoA <=> Acetyl phosphate. Acetyl-CoA + Orthophosphate <=> CoA + Acetyl phosphate (R00230, EC 2.3.1.8). Catalysed by phosphate acetyltransferase: pta (SAMEA2665130_2021).
2) Acetyl phosphate <=> Acetate. ATP + Acetate <=> ADP + Acetyl phosphate (R00315, EC 2.7.2.1). Catalysed by acetate kinase: ackA (SAMEA2665130_2020).

[Reductive pentose phosphate cycle (Calvin cycle) (module M00165, partly present)]
1) CO2 + D-Ribulose 1,5-bisphosphate => 3-Phospho-D-glycerate. Reaction R00024.
2) 3-Phospho-D-glycerate <=> 3-Phospho-D-glyceroyl phosphate. Reaction R01512 (pgk), as in step 3 of module M00002.
3) 3-Phospho-D-glyceroyl phosphate <=> D-Glyceraldehyde 3-phosphate. Reaction R01061 (gapA), as in step 2 of module M00002.
4) D-Glyceraldehyde 3-phosphate <=> Glycerone phosphate. Reaction R01015 (tpiA), as in step 1 of module M00002.
5) D-Glyceraldehyde 3-phosphate + Glycerone phosphate <=> D-Fructose 1,6-bisphosphate. D-Fructose 1,6-bisphosphate <=> Glycerone phosphate + D-Glyceraldehyde 3-phosphate (R01068, EC 4.1.2.13). Catalysed by fructose-bisphosphate aldolase, class II: fbaA (SAMEA2665130_2392).
6) D-Fructose 1,6-bisphosphate => D-Fructose 6-phosphate. D-Fructose 1,6-bisphosphate + H2O <=> D-Fructose 6-phosphate + Orthophosphate (R00762, EC 3.1.3.11). Catalysed by fructose-1,6-bisphosphatase II: glpX (SAMEA2665130_2859); fructose-1,6-bisphosphatase I: fbp (SAMEA2665130_2694).
7) D-Fructose 6-phosphate + D-Glyceraldehyde 3-phosphate <=> D-Erythrose 4-phosphate + D-Xylulose 5-phosphate. Reaction R01067 (tktA), as in step 8 of module M00004.
8) D-Erythrose 4-phosphate + Glycerone phosphate => Sedoheptulose 1,7-bisphosphate. Sedoheptulose 1,7-bisphosphate <=> Glycerone phosphate + D-Erythrose 4-phosphate (R01829, EC 4.1.2.13). Catalysed by fructose-bisphosphate aldolase, class II: fbaA.
9) From the product of step 7: D-Erythrose 4-phosphate + D-Fructose 6-phosphate <=> Sedoheptulose 7-phosphate + D-Glyceraldehyde 3-phosphate. Reaction R08575 (tal), as in step 7 of module M00004.
10) From the product of step 8: Sedoheptulose 1,7-bisphosphate => Sedoheptulose 7-phosphate. Reaction R01845.
11) Sedoheptulose 7-phosphate + D-Glyceraldehyde 3-phosphate <=> D-Ribose 5-phosphate + D-Xylulose 5-phosphate. Reaction R01641 (tktA), as in step 6 of module M00004.
12) D-Ribose 5-phosphate <=> D-Ribulose 5-phosphate. Reaction R01056 (rpiA), as in step 5 of module M00004.
13) From the product of step 11: D-Xylulose 5-phosphate <=> D-Ribulose 5-phosphate. Reaction R01529 (rpe), as in step 4 of module M00004.
14) D-Ribulose 5-phosphate => D-Ribulose 1,5-bisphosphate. ATP + D-Ribulose 5-phosphate <=> ADP + D-Ribulose 1,5-bisphosphate (R01523, EC 2.7.1.19). Catalysed by phosphoribulokinase: cfxP (SAMEA2665130_0256).

[Formaldehyde assimilation, serine pathway (module M00346, partly present)]
1) Glycine => L-Serine. 5,10-Methylenetetrahydrofolate + Glycine + H2O <=> Tetrahydrofolate + L-Serine (R00945, EC 2.1.2.1). Catalysed by glycine hydroxymethyltransferase: glyA (SAMEA2665130_0598).
2) L-Serine => Hydroxypyruvate. L-Serine + Glyoxylate <=> Hydroxypyruvate + Glycine (R00588, EC 2.6.1.45). Catalysed by alanine-glyoxylate transaminase / serine-glyoxylate transaminase / serine-pyruvate transaminase: pucG (SAMEA2665130_2990).
3) Hydroxypyruvate => D-Glycerate. D-Glycerate + NAD+ <=> Hydroxypyruvate + NADH + H+ (R01388, EC 1.1.1.29). Catalysed by glycerate dehydrogenase: SAMEA2665130_1863.
4) D-Glycerate => 2-Phospho-D-glycerate. Reaction R08572.
5) 2-Phospho-D-glycerate <=> Phosphoenolpyruvate. Reaction R00658 (eno), as in step 5 of module M00002.
6) Phosphoenolpyruvate => Oxaloacetate. Orthophosphate + Oxaloacetate <=> H2O + Phosphoenolpyruvate + CO2 (R00345, EC 4.1.1.31). Catalysed by phosphoenolpyruvate carboxylase: ppc (SAMEA2665130_2840).
7) Oxaloacetate <=> (S)-Malate. Reaction R00342 (mdh), as in step 10 of module M00009.
8) (S)-Malate => L-Malyl-CoA. Reaction R01256.
9) L-Malyl-CoA <=> Glyoxylate. Reaction R00473.
10) Glyoxylate => Glycine. Reaction R00588 (pucG), as in step 2 of module M00346.

[Further reactions]
  Acetyl-CoA => Malonyl-CoA. ATP + Acetyl-CoA + HCO3- <=> ADP + Orthophosphate + Malonyl-CoA (R00742, EC 6.4.1.2). Catalysed by acetyl-CoA carboxylase, biotin carboxylase subunit: accC (SAMEA2665130_0329); acetyl-CoA carboxylase carboxyl transferase subunit alpha: accA (SAMEA2665130_2474); acetyl-CoA carboxylase carboxyl transferase subunit beta: accD (SAMEA2665130_0936); acetyl-CoA carboxylase biotin carboxyl carrier protein: accB (SAMEA2665130_0330).
  3-Hydroxypropionyl-CoA => Propenoyl-CoA. 3-Hydroxypropionyl-CoA <=> Propenoyl-CoA + H2O (R03045, EC 4.2.1.17). Catalysed by 3-hydroxyacyl-CoA dehydrogenase / enoyl-CoA hydratase / 3-hydroxybutyryl-CoA epimerase: fadJ (SAMEA2665130_0902); 3-hydroxyacyl-CoA dehydrogenase / enoyl-CoA hydratase / 3-hydroxybutyryl-CoA epimerase / enoyl-CoA isomerase: fadB (SAMEA2665130_3048).
  Crotonoyl-CoA <=> (S)-3-Hydroxybutanoyl-CoA. (S)-3-Hydroxybutanoyl-CoA <=> Crotonoyl-CoA + H2O (R03026, EC 4.2.1.17). Catalysed by 3-hydroxyacyl-CoA dehydrogenase / enoyl-CoA hydratase / 3-hydroxybutyryl-CoA epimerase: fadJ; 3-hydroxyacyl-CoA dehydrogenase / enoyl-CoA hydratase / 3-hydroxybutyryl-CoA epimerase / enoyl-CoA isomerase: fadB.
  (S)-3-Hydroxybutanoyl-CoA <=> Acetoacetyl-CoA. (S)-3-Hydroxybutanoyl-CoA + NAD+ <=> Acetoacetyl-CoA + NADH + H+ (R01975, EC 1.1.1.35). Catalysed by 3-hydroxyacyl-CoA dehydrogenase / enoyl-CoA hydratase / 3-hydroxybutyryl-CoA epimerase: fadJ; 3-hydroxyacyl-CoA dehydrogenase / enoyl-CoA hydratase / 3-hydroxybutyryl-CoA epimerase / enoyl-CoA isomerase: fadB.
  Acetoacetyl-CoA <=> Acetyl-CoA. 2 Acetyl-CoA <=> CoA + Acetoacetyl-CoA (R00238, EC 2.3.1.9). Catalysed by acetyl-CoA C-acetyltransferase: thlA (SAMEA2665130_2024).
  Pyruvate => Phosphoenolpyruvate. ATP + Pyruvate + H2O <=> AMP + Phosphoenolpyruvate + Orthophosphate (R00199, EC 2.7.9.2). Catalysed by pyruvate, water dikinase: ppsA (SAMEA2665130_1684).
  Acetoacetyl-CoA <=> (R)-3-Hydroxybutanoyl-CoA. (R)-3-Hydroxybutanoyl-CoA + NADP+ <=> Acetoacetyl-CoA + NADPH + H+ (R01977, EC 1.1.1.36). Catalysed by acetoacetyl-CoA reductase: fabG_4 (SAMEA2665130_2199).
  D-Fructose 6-phosphate => D-Fructose 1,6-bisphosphate. ATP + D-Fructose 6-phosphate <=> ADP + D-Fructose 1,6-bisphosphate (R00756, EC 2.7.1.11). Catalysed by 6-phosphofructokinase 1: pfkA (SAMEA2665130_2866); 6-phosphofructokinase 2: pfkB (SAMEA2665130_1449).
  Glyoxylate + L-Glutamate => 2-Oxoglutarate + Glycine. Glycine + 2-Oxoglutarate <=> Glyoxylate + L-Glutamate (R00372, EC 2.6.1.44). Catalysed by alanine-glyoxylate transaminase / serine-glyoxylate transaminase / serine-pyruvate transaminase: pucG.
  Glyoxylate => Glycine. L-Alanine + Glyoxylate <=> Pyruvate + Glycine (R00369, EC 2.6.1.44). Catalysed by alanine-glyoxylate transaminase / serine-glyoxylate transaminase / serine-pyruvate transaminase: pucG.
  (S)-Malate <=> Pyruvate. (S)-Malate + NAD+ <=> Pyruvate + CO2 + NADH + H+ (R00214, EC 1.1.1.38). Catalysed by malate dehydrogenase (oxaloacetate-decarboxylating): maeA_1 (SAMEA2665130_0738), maeA_2 (SAMEA2665130_1323).
  Acetate => Acetyl-CoA. ATP + Acetate + CoA <=> AMP + Diphosphate + Acetyl-CoA (R00235, EC 6.2.1.1). Catalysed by acetyl-CoA synthetase: acs (SAMEA2665130_2818).
  Formate + Tetrahydrofolate => 10-Formyltetrahydrofolate. Tetrahydrofolate + Formate + ATP <=> ADP + Orthophosphate + 10-Formyltetrahydrofolate (R00943, EC 6.3.4.3). Catalysed by formate--tetrahydrofolate ligase: fhs (SAMEA2665130_1161).
  10-Formyltetrahydrofolate => 5,10-Methenyltetrahydrofolate. 5,10-Methenyltetrahydrofolate + H2O <=> 10-Formyltetrahydrofolate + H+ (R01655, EC 3.5.4.9). Catalysed by methylenetetrahydrofolate dehydrogenase (NADP+) / methenyltetrahydrofolate cyclohydrolase: folD (SAMEA2665130_0954).
  5,10-Methenyltetrahydrofolate => 5,10-Methylenetetrahydrofolate. 5,10-Methylenetetrahydrofolate + NADP+ <=> 5,10-Methenyltetrahydrofolate + NADPH (R01220, EC 1.5.1.5). Catalysed by methylenetetrahydrofolate dehydrogenase (NADP+) / methenyltetrahydrofolate cyclohydrolase: folD.
  5,10-Methylenetetrahydrofolate => 5-Methyltetrahydrofolate. 5-Methyltetrahydrofolate + NAD+ <=> 5,10-Methylenetetrahydrofolate + NADH + H+ (R07168, EC 1.5.1.54). Catalysed by methylenetetrahydrofolate reductase (NADH): metF (SAMEA2665130_2842).
  3-Oxopropanoate => Acetyl-CoA. 3-Oxopropanoate + CoA + NAD+ <=> Acetyl-CoA + CO2 + NADH + H+ (R00705, EC 1.2.1.18, 1.2.1.27). Catalysed by malonate-semialdehyde dehydrogenase (acetylating) / methylmalonate-semialdehyde dehydrogenase: mmsA (SAMEA2665130_0882).
  3-Oxopropanoate => Acetyl-CoA. 3-Oxopropanoate + CoA + NADP+ <=> Acetyl-CoA + CO2 + NADPH + H+ (R00706, EC 1.2.1.18). Catalysed by malonate-semialdehyde dehydrogenase (acetylating) / methylmalonate-semialdehyde dehydrogenase: mmsA.
  Oxaloacetate => Phosphoenolpyruvate. ATP + Oxaloacetate <=> ADP + Phosphoenolpyruvate + CO2 (R00341, EC 4.1.1.49). Catalysed by phosphoenolpyruvate carboxykinase (ATP): pckA (SAMEA2665130_0197).
  (S)-Malate <=> Pyruvate + CO2. (S)-Malate + NADP+ <=> Pyruvate + CO2 + NADPH + H+ (R00216, EC 1.1.1.40). Catalysed by malate dehydrogenase (oxaloacetate-decarboxylating)(NADP+): maeB (SAMEA2665130_2846).
  D-Ribose 5-phosphate <=> 5-Phospho-alpha-D-ribose 1-diphosphate. ATP + D-Ribose 5-phosphate <=> AMP + 5-Phospho-alpha-D-ribose 1-diphosphate (R01049, EC 2.7.6.1). Catalysed by ribose-phosphate pyrophosphokinase: prs (SAMEA2665130_1001).
  Pyruvate => Acetyl-CoA. Pyruvate + CoA + NAD+ <=> Acetyl-CoA + CO2 + NADH + H+ (R00209, EC 1.2.1.104). Catalysed by pyruvate dehydrogenase E1 component: aceE (SAMEA2665130_0413); dihydrolipoyl dehydrogenase: lpdA, lpd; pyruvate dehydrogenase E2 component (dihydrolipoyllysine-residue acetyltransferase): aceF (SAMEA2665130_0414).
  Crotonoyl-CoA => Butanoyl-CoA. Butanoyl-CoA + NAD+ <=> Crotonoyl-CoA + NADH + H+ (R01171, EC 1.3.1.44). Catalysed by enoyl-[acyl-carrier protein] reductase / trans-2-enoyl-CoA reductase (NAD+): SAMEA2665130_0075.
  2-Oxoglutarate => Succinyl-CoA. 2-Oxoglutarate + CoA + NAD+ <=> Succinyl-CoA + CO2 + NADH + H+ (R08549, EC 1.2.1.105). Catalysed by 2-oxoglutarate dehydrogenase E1 component: sucA; dihydrolipoyl dehydrogenase: lpdA, lpd; 2-oxoglutarate dehydrogenase E2 component (dihydrolipoamide succinyltransferase): sucB.
  alpha-D-Glucose 6-phosphate <=> beta-D-Fructose 6-phosphate (R02740, EC 5.3.1.9). Catalysed by glucose-6-phosphate isomerase: pgi.
  L-Serine => Ammonia + Pyruvate. L-Serine <=> Pyruvate + Ammonia (R00220, EC 4.3.1.17, 4.3.1.19). Catalysed by L-serine dehydratase: sdaA (SAMEA2665130_1888); threonine dehydratase: ilvA (SAMEA2665130_0092).
  D-Gluconic acid => 6-Phospho-D-gluconate. ATP + D-Gluconic acid <=> ADP + 6-Phospho-D-gluconate (R01737, EC 2.7.1.12). Catalysed by gluconokinase: gntK (SAMEA2665130_1208).

[Modules complete in this genome]
  Serine biosynthesis, glycerate-3P => serine (M00020)
  Cysteine biosynthesis, serine => cysteine (M00021)
  Citrate cycle, first carbon oxidation, oxaloacetate => 2-oxoglutarate (M00010)
  Citrate cycle, second carbon oxidation, 2-oxoglutarate => oxaloacetate (M00011)
  Glyoxylate cycle (M00012)
  Glycolysis, core module involving three-carbon compounds (M00002)
  Pentose phosphate pathway (Pentose phosphate cycle) (M00004)
  PRPP biosynthesis, ribose-5P => PRPP (M00005)
  Pentose phosphate pathway, oxidative phase, glucose-6P => ribulose-5P (M00006)
  Pentose phosphate pathway, non-oxidative phase, fructose-6P => ribose-5P (M00007)
  Entner-Doudoroff pathway, glucose-6P => glyceraldehyde-3P + pyruvate (M00008)
  Citrate cycle (TCA cycle, Krebs cycle) (M00009)
  Glycine cleavage system (M00621)
  Phosphate acetyltransferase-acetate kinase pathway, acetyl-CoA => acetate (M00579)
  CAM (Crassulacean acid metabolism), dark (M00168)
  Pyruvate oxidation, pyruvate => acetyl-CoA (M00307)
  Methylcitrate cycle (M00982)
